SRR9222073.asm1 (Gibbons-Lab/2021_microbiome_course_data): Purine metabolism
Organism: an organism or community that the file does not name
12 reactions and 10 genes.
The model file names no subsystems; reactions are grouped by the subsystem or pathway that their identifiers have in BiGG, VMH, KEGG or MetaCyc, so a group may be only a fragment of its pathway.

- DGDP + H+ + Phosphoenolpyruvate → DGTP + Pyruvate in the cytosol. DGTP:pyruvate 2-O-phosphotransferase, cytosol (EC 2.7.1.40), encoded by k79_97_83.
- ATP + Reduced FMN → DATP + FMN C17H19N4O9P + H2O in the cytosol. ANTDR, encoded by k79_80_35.
- ADP + ATP + 4 H+ → P1,P3-Bis(5-adenosyl) triphosphate + Diphosphate in the cytosol. AP3S, encoded by k79_38_18.
- H2O + P1,P3-Bis(5-adenosyl) triphosphate → ADP + AMP + 5 H+ in the cytosol. TPHAP, no gene assigned.
- ATP + Deoxyadenosine → ADP + DAMP + H+ in the cytosol. Deoxyadenosine kinase (EC 2.7.1.145, 2.7.1.74, 2.7.1.76), encoded by k79_124_161 or k79_24_5.
- ATP + Deoxyguanosine → ADP + DGMP + H+ in the cytosol. Deoxyguanosine kinase (EC 2.7.1.113, 2.7.1.145, 2.7.1.74), encoded by k79_112_10 or k79_124_161 or k79_24_6.
- ATP + GTP + 6 H+ → AMP + PppGpp in the cytosol. GDPDPKE, encoded by k79_112_91 or k79_129_68.
- H2O + PppGpp → 8 H+ + Phosphate + Guanosine 3',5'-bis(diphosphate) in the cytosol. GDTPR, encoded by k79_129_68 or k79_80_89.
- H2O + PppGpp → GTP + 7 H+ + Diphosphate in the cytosol. PPGPPDPE, encoded by k79_112_91.
- 2-Deoxy-D-ribose 1-phosphate + 2 H+ ⇌ 2-deoxy-alpha-D-ribose 1-phosphate in the cytosol. R1PI, no gene assigned.
- Reduced FMN + GTP → DGTP + FMN C17H19N4O9P + H2O in the cytosol. RNTR2_2, encoded by k79_80_35.
- DADP + H+ + Phosphoenolpyruvate → DATP + Pyruvate in the cytosol. DATP:pyruvate O2-phosphotransferase Purine metabolism EC:2.7.1.40, encoded by k79_97_83.